One subsystem of lane121s003972_shovill (franciscozorrilla/soil_auxo), a genome-scale metabolic model of an organism or community that the file does not name: 3 reactions and 6 genes.
The model file names no subsystems; reactions are grouped by the subsystem or pathway that their identifiers have in BiGG, VMH, KEGG or MetaCyc, so a group may be only a fragment of its pathway.

1. Alcohol dehydrogenase  glycerol  NADP, EC 1.1.1.2, 1.1.1.21, 1.1.1.372, 1.1.1.72
   D-Glyceraldehyde + H+ + NADPH ⇌ Glycerol + NADP+  (cytosol)
   Genes: contig00001_896 or contig00005_321
   Rhea 23592, 23593; KEGG R01041; MetaNetX MNXR95711

2. Dihydroxyacetone kinase, EC 2.7.1.29
   ATP + Dihydroxyacetone → ADP + Dihydroxyacetone phosphate + H+  (cytosol)
   Genes: contig00001_862
   Rhea 15773, 15774; KEGG R01011; MetaNetX MNXR97361

3. D-Glyceraldehyde dehydrogenase, EC 1.2.1.3
   D-Glyceraldehyde + H2O + NAD+ → (R)-Glycerate + 2 H+ + NADH  (cytosol)
   Genes: contig00001_810 or contig00001_904 or contig00002_100
   Rhea 30783, 30784; KEGG R01752; MetaNetX MNXR100310

Genes: contig00001_896, contig00005_321, contig00001_862, contig00001_810, contig00001_904, contig00002_100

Subsystem: Glycerolipid metabolism